One subsystem of Path2Models BMID000000142492, a genome-scale metabolic model of Mycobacterium smegmatis (strain ATCC 700084 / mc(2)155): 17 reactions and 25 genes.
The model assigns no subsystems; reactions are grouped by the KEGG pathway of their KEGG reaction, so a group may be only a fragment of its pathway. Arrows are two-way because the pipeline did not curate directions.

1. Acetyl-CoA:acetyl-CoA C-acetyltransferase, EC 2.3.1.16, 2.3.1.9
   CoA + acetoacetyl-CoA(4-) <-> 2 acetyl-CoA(4-)  (intracellular)
   Genes: MSMEI_0366 or MSMEI_1856 or MSMEI_2155 or MSMEI_2171 or MSMEI_3524 or MSMEI_4793 or MSMEI_5134 or MSMEI_5369 or MSMEI_5458 or MSMEI_5569 or MSMEI_5763 or MSMEI_5835 or MSMEI_5848

2. 1-Deoxy-D-xylulose-5-phosphate pyruvate-lyase (carboxylating), EC 2.2.1.7
   H(+) + pyruvate + D-glyceraldehyde 3-phosphate <-> CO(2) + 1-deoxy-D-xylulose 5-phosphate(2-)  (intracellular)
   Genes: MSMEI_2707

3. 1-Deoxy-D-xylulose-5-phosphate isomeroreductase, EC 1.1.1.267
   H(+) + NADPH + 1-deoxy-D-xylulose 5-phosphate(2-) <-> 2-C-methyl-D-erythritol 4-phosphate(2-) + NADP(+)  (intracellular)
   Genes: MSMEI_2516

4. CTP: 2-C-Methyl-D-erythritol 4-phosphate cytidylyltransferase, EC 2.7.7.60
   H(+) + diphosphate(3-) + 4-CDP-2-C-methyl-D-erythritol(2-) <-> H(+) + 2-C-methyl-D-erythritol 4-phosphate(2-) + CTP(3-)  (intracellular)
   Genes: MSMEI_5916

5. dimethyallyl diphosphate:NADP+ oxidoreductase, EC 1.17.1.2
   Dimethylallyl diphosphate + H2O + NADP(+) <-> H(+) + NADPH + 1-hydroxy-2-methyl-2-(E)-butenyl 4-diphosphate  (intracellular)
   Genes: MSMEI_5087

6. (E)-4-hydroxy-3-methylbut-2-en-1-yl-diphosphate:oxidized ferredoxin oxidoreductase (hydrating), EC 1.17.7.1
   H(+) + 2-C-methyl-D-erythritol 2,4-cyclic diphosphate(2-) + 2 reduced ferredoxin <-> 2 oxidized ferredoxin + H2O + 1-hydroxy-2-methyl-2-(E)-butenyl 4-diphosphate  (intracellular)
   Genes: MSMEI_2518

7. R08210, EC 1.17.1.2
   Dimethylallyl diphosphate + H2O + NAD(+) <-> H(+) + NADH(2-) + 1-hydroxy-2-methyl-2-(E)-butenyl 4-diphosphate  (intracellular)
   Genes: MSMEI_5087

8. isopentenyl-diphosphate:NAD(P)+ oxidoreductase, EC 1.17.1.2
   H2O + NADP(+) + Isopentenyl diphosphate <-> H(+) + NADPH + 1-hydroxy-2-methyl-2-(E)-butenyl 4-diphosphate  (intracellular)
   Genes: MSMEI_5087

9. isopentenyl-diphosphate:NAD+ oxidoreductase, EC 1.17.1.2
   H2O + NAD(+) + Isopentenyl diphosphate <-> H(+) + NADH(2-) + 1-hydroxy-2-methyl-2-(E)-butenyl 4-diphosphate  (intracellular)
   Genes: MSMEI_5087

10. ATP:4-(Cytidine 5'-diphospho)-2-C-methyl-D-erythritol 2-phosphotransferase, EC 2.7.1.148
   H(+) + 4-CDP-2-C-methyl-D-erythritol 2-phosphate + ADP <-> 4-CDP-2-C-methyl-D-erythritol(2-) + ATP  (intracellular)
   Genes: MSMEI_5286

11. 2-Phospho-4-(cytidine 5'-diphospho)-2-C-methyl-D-erythritol CMP-lyase (cyclizing), EC 4.6.1.12
   4-CDP-2-C-methyl-D-erythritol 2-phosphate <-> 2-C-methyl-D-erythritol 2,4-cyclic diphosphate(2-) + CMP  (intracellular)
   Genes: MSMEI_5915

12. Isopentenyl-diphosphate delta3-delta2-isomerase, EC 5.3.3.2
   Dimethylallyl diphosphate <-> Isopentenyl diphosphate  (intracellular)
   Genes: MSMEI_1025 or MSMEI_2277

13. GPPSYN-RXN, EC 2.5.1.1, 2.5.1.10, 2.5.1.29
   Dimethylallyl diphosphate + Isopentenyl diphosphate <-> Geranyl diphosphate + diphosphate(3-)  (intracellular)
   Genes: MSMEI_4140

14. Z-farnesyl diphosphate synthase, EC 2.5.1.68
   3 H(+) + Geranyl diphosphate + Isopentenyl diphosphate <-> diphosphate(3-) + (2Z,6E)-Farnesyl diphosphate  (intracellular)
   Genes: MSMEI_5118

15. Geranyl-diphosphate:isopentenyl-diphosphate geranyltrans-transferase, EC 2.5.1.1, 2.5.1.10, 2.5.1.29
   Geranyl diphosphate + Isopentenyl diphosphate <-> diphosphate(3-) + Farnesyl diphosphate  (intracellular)
   Genes: MSMEI_4140

16. trans,trans-Farnesyl-diphosphate:isopentenyl-diphosphate farnesyltranstransferase, EC 2.5.1.29
   Farnesyl diphosphate + Isopentenyl diphosphate <-> diphosphate(3-) + Geranylgeranyl diphosphate  (intracellular)
   Genes: MSMEI_4140

17. (2E,6E)-farnesyl-diphosphate:isopentenyl-diphosphate farnesyltranstransferase (adding 4 isopentenyl units), EC 2.5.1.30
   Farnesyl diphosphate + 4 Isopentenyl diphosphate <-> 4 diphosphate(3-) + all-trans-Heptaprenyl diphosphate  (intracellular)
   Genes: MSMEI_1101

Genes: MSMEI_0366, MSMEI_1856, MSMEI_2155, MSMEI_2171, MSMEI_3524, MSMEI_4793, MSMEI_5134, MSMEI_5369, MSMEI_5458, MSMEI_5569, MSMEI_5763, MSMEI_5835, MSMEI_5848, MSMEI_2707, MSMEI_2516, MSMEI_5916, MSMEI_5286, MSMEI_5915, MSMEI_2518, MSMEI_5087, MSMEI_1025, MSMEI_2277, MSMEI_4140, MSMEI_5118, MSMEI_1101

Subsystem: Terpenoid backbone biosynthesis